One subsystem of AGORA2 Bacteroides fragilis YCH46, a genome-scale metabolic model of Bacteroides fragilis YCH46, version 2.01: 15 reactions and 12 genes.

1. ATP phosphoribosyltransferase, EC 2.4.2.17
   ATP + 5-Phospho-alpha-D-ribose 1-diphosphate => Diphosphate + 1-(5-Phosphoribosyl)-ATP  (cytosol)
   Genes: 295405.11.3057_1.peg

2. phosphoribosyl-ATP pyrophosphatase, EC 3.6.1.31
   H2O + 1-(5-Phosphoribosyl)-ATP => H+ + Diphosphate + 1-(5-Phosphoribosyl)-AMP  (cytosol)
   Genes: 295405.11.2921_5_4.peg

3. phosphoribosyl-AMP cyclohydrolase, EC 3.5.4.19
   H2O + 1-(5-Phosphoribosyl)-AMP => 1-(5-Phosphoribosyl)-5-[(5-phosphoribosylamino)methylideneamino]imidazole-4-carboxamide  (cytosol)
   Genes: 295405.11.2921_5_4.peg

4. 1-(5-phosphoribosyl)-5-[(5-phosphoribosylamino)methylideneamino)imidazole-4-carboxamide isomerase, EC 5.3.1.16
   1-(5-Phosphoribosyl)-5-[(5-phosphoribosylamino)methylideneamino]imidazole-4-carboxamide <=> 5-[(5-phospho-1-deoxyribulos-1-ylamino)methylideneamino]-1-(5-phosphoribosyl)imidazole-4-carboxamide  (cytosol)
   Genes: 295405.11.2924_6.peg

5. Imidazole-glycerol-3-phosphate synthase, EC 2.4.2.-
   L-glutamine + 5-[(5-phospho-1-deoxyribulos-1-ylamino)methylideneamino]-1-(5-phosphoribosyl)imidazole-4-carboxamide => 5-Amino-1-(5-Phospho-D-ribosyl)imidazole-4-carboxamide + D-erythro-1-(Imidazol-4-yl)glycerol 3-phosphate + L-glutamate + H+  (cytosol)
   Genes: 6666666.58861.peg.1024

6. imidazoleglycerol-phosphate dehydratase, EC 4.2.1.19
   D-erythro-1-(Imidazol-4-yl)glycerol 3-phosphate => H2O + 3-(Imidazol-4-yl)-2-oxopropyl phosphate  (cytosol)
   Genes: 295405.11.3054_11_8.peg

7. Histidinol-phosphate aminotransferase (EC 2.6.1.9)
   2-Oxoglutarate + L-Histidinol phosphate <=> L-glutamate + 3-(Imidazol-4-yl)-2-oxopropyl phosphate  (cytosol)
   Genes: 295405.11.3055_9.peg

8. histidinol-phosphatase, EC 3.1.3.15
   H2O + L-Histidinol phosphate => L-Histidinol + phosphate  (cytosol)
   Genes: 295405.11.3054_11_8.peg or 295405.11.962_11.peg

9. histidinol dehydrogenase, EC 1.1.1.23
   H2O + L-Histidinol + 2 NAD+ => 3 H+ + L-histidine + 2 NADH  (cytosol)
   Genes: 295405.11.3056_15.peg

10. Histidase, EC 4.3.1.3
   L-histidine => Ammonium + Urocanate  (cytosol)
   Genes: 6666666.58861.peg.4286

11. Urocanase, EC 4.2.1.49
   H2O + Urocanate => 4-Imidazolone-5-propanoate  (cytosol)
   Genes: 6666666.58861.peg.4290

12. Imidazolonepropionase, EC 3.5.2.7
   4-Imidazolone-5-propanoate + H2O => N-Formimidoyl-L-glutamate + H+  (cytosol)
   Genes: 6666666.58861.peg.4288

13. Glutamate Formimidoyltransferase, EC 2.1.2.5, 4.3.1.4
   N-Formimidoyl-L-glutamate + H+ + 5,6,7,8-Tetrahydrofolate => 5-Formiminotetrahydrofolate + L-glutamate  (cytosol)

14. L-histidinol:NAD+ oxidoreductase
   L-Histidinol + NAD+ <=> H+ + L-Histidinal + NADH  (cytosol)
   Genes: 6666666.58861.peg.3282

15. L-histidinal:NAD+ oxidoreductase
   H2O + L-Histidinal + NAD+ => 2 H+ + L-histidine + NADH  (cytosol)
   Genes: 6666666.58861.peg.3282

Subsystem: Histidine metabolism